One subsystem of pathway_annotated_M_model (cdalldorf/coralme), a genome-scale metabolic model of an organism or community that the file does not name: 4 reactions and 4 genes.
The model file names no subsystems; reactions are grouped by the subsystem or pathway that their identifiers have in BiGG, VMH, KEGG or MetaCyc, so a group may be only a fragment of its pathway.

reaction | equation | compartment | EC | gene rule | PMID
Glycerate kinase | ATP + (R)-Glycerate => 3-Phospho-D-glycerate + ADP + H+ | cytosol | 2.7.1.31 | G_PA14_50760 | -
Glycolate dehydrogenase (NAD) | Glyoxylate + H+ + NADH => Glycolate + NAD+ | cytosol | 1.1.1.26, 1.1.1.29, 1.1.1.79 | G_PA14_61210 | -
Glycolate dehydrogenase (NADP) | Glyoxylate + H+ + NADPH => Glycolate + NADP+ | cytosol | 1.1.1.79, 1.1.1.81 | G_PA14_45030 | -
Glyoxalate carboligase | 2 Glyoxylate + H+ => 2-Hydroxy-3-oxopropanoate + CO2 | cytosol | 4.1.1.47 | G_PA14_45000 | -

Genes: G_PA14_50760, G_PA14_61210, G_PA14_45030, G_PA14_45000

Subsystem: Glyoxylate Metabolism